# Taurine and hypotaurine metabolism - Pseudomonas putida DLL-E4
KEGG pathway ppud00430
Organism: Pseudomonas putida DLL-E4 (Prokaryotes > Bacteria > other Gammaproteobacteria > Pseudomonas)
Projected from a reference pathway through KEGG orthologs, so not all of it need apply to this organism.
Class: Metabolism > Metabolism of other amino acids

[Reactions]
Acetyl-CoA <=> Acetyl phosphate. Acetyl-CoA + Orthophosphate <=> CoA + Acetyl phosphate (R00230, EC 2.3.1.8). Catalysed by phosphate acetyltransferase: DW66_0792.
2-Oxoglutarate + Taurine => L-Glutamate + Sulfoacetaldehyde. Taurine + 2-Oxoglutarate <=> Sulfoacetaldehyde + L-Glutamate (R01684, EC 2.6.1.55). Catalysed by taurine---2-oxoglutarate transaminase: DW66_2667.
L-Glutamate => 2-Oxoglutarate. L-Glutamate + NAD+ + H2O <=> 2-Oxoglutarate + Ammonia + NADH + H+ (R00243, EC 1.4.1.2). Catalysed by glutamate dehydrogenase: DW66_1934.
Taurine => 5-L-Glutamyl-taurine. (5-L-Glutamyl)-peptide + Taurine <=> Peptide + 5-L-Glutamyl-taurine (R01687, EC 2.3.2.2). Catalysed by gamma-glutamyltranspeptidase / glutathione hydrolase: DW66_3296, DW66_4881.
Taurine => Aminoacetaldehyde + Sulfite. Taurine + 2-Oxoglutarate + Oxygen <=> Sulfite + Aminoacetaldehyde + Succinate + CO2 (R05320, EC 1.14.11.17). Catalysed by taurine dioxygenase: DW66_0233.
